One subsystem of SRR9206179.asm1 (Gibbons-Lab/2021_microbiome_course_data), a genome-scale metabolic model of an organism or community that the file does not name: 125 reactions and 62 genes.
The model file names no subsystems; reactions are grouped by the subsystem or pathway that their identifiers have in BiGG, VMH, KEGG or MetaCyc, so a group may be only a fragment of its pathway.

reaction | equation | compartment | EC | gene rule | PMID
2',3'-cyclic-nucleotide phosphodiesterase (UMP) (periplasm) | 2',3'-Cyclic UMP + H2O -> 3 UMP + H+ | periplasm | 3.1.4.16 | k141_83_13 | -
3'-nucleotidase (UMP) (periplasm) | 3 UMP + H2O -> Phosphate + Uridine | periplasm | 3.1.3.6 | k141_83_13 | -
2',3'-cyclic-nucleotide phosphodiesterase (CMP) (periplasm) | 2',3'-Cyclic CMP + H2O -> 3 CMP + H+ | periplasm | 3.1.4.16 | k141_83_13 | -
3'-nucleotidase (CMP) (periplasm) | 3 CMP + H2O -> Cytidine + Phosphate | periplasm | 3.1.3.6 | k141_83_13 | -
2',3'-cyclic-nucleotide phosphodiesterase (AMP) (periplasm) | 2',3'-Cyclic AMP + H2O -> 3 AMP + H+ | periplasm | 3.1.4.16 | k141_83_13 | -
3'-nucleotidase (AMP) (periplasm) | 3 AMP + H2O -> Adenosine + Phosphate | periplasm | 3.1.3.6 | k141_83_13 | -
2',3'-cyclic-nucleotide phosphodiesterase (GMP) (periplasm) | 2',3'-Cyclic GMP + H2O -> Guanosine 3 phosphate + H+ | periplasm | 3.1.4.16 | k141_83_13 | -
3'-nucleotidase (GMP) (periplasm) | Guanosine 3 phosphate + H2O -> Guanosine + Phosphate | periplasm | 3.1.3.6 | k141_83_13 | -
Adenylate kinase | AMP + ATP <-> 2 ADP | cytosol | 2.7.4.3 | k141_6_111 | -
Adentylate kinase (GTP) | AMP + GTP <-> ADP + GDP | cytosol | 2.7.4.10, 2.7.4.4 | k141_6_111 | -
Adenylate cyclase | ATP -> CAMP + Diphosphate | cytosol | 4.6.1.1 | - | -
3',5'-cyclic-nucleotide phosphodiesterase | CAMP + H2O -> AMP + H+ | cytosol | 3.1.4.17, 3.1.4.53 | k141_111_131 | -
AMP nucleosidase | AMP + H2O -> Adenine + Alpha-D-Ribose 5-phosphate | cytosol | 3.2.2.4 | k141_20_129 | -
Adenine phosphoribosyltransferase | Adenine + 5-Phospho-alpha-D-ribose 1-diphosphate -> AMP + Diphosphate | cytosol | 2.4.2.7, 2.4.2.8 | k141_103_158 or k141_5_29 or k141_6_110 or k141_97_21 | -
Purine-nucleoside phosphorylase (Adenosine) | Adenosine + Phosphate <-> Adenine + Alpha-D-Ribose 1-phosphate | cytosol | 2.4.2.1 | k141_4_10 or k141_98_170 | -
Purine-nucleoside phosphorylase (Deoxyadenosine) | Deoxyadenosine + Phosphate <-> 2-Deoxy-D-ribose 1-phosphate + Adenine | cytosol | 2.4.2.1 | k141_4_10 or k141_98_170 | -
Deoxyuridine phosphorylase | Deoxyuridine + Phosphate <-> 2-Deoxy-D-ribose 1-phosphate + Uracil | cytosol | 2.4.2.1, 2.4.2.2, 2.4.2.3, 2.4.2.4 | k141_4_10 or k141_98_170 | -
Purine-nucleoside phosphorylase (Deoxyguanosine) | Deoxyguanosine + Phosphate <-> 2-Deoxy-D-ribose 1-phosphate + Guanine | cytosol | 2.4.2.1, 2.4.2.4 | k141_4_10 or k141_98_170 | -
Purine-nucleoside phosphorylase (Deoxyinosine) | Deoxyinosine + Phosphate <-> 2-Deoxy-D-ribose 1-phosphate + Hypoxanthine | cytosol | 2.4.2.1, 2.4.2.4 | k141_4_10 or k141_98_170 | -
Thymidine phosphorylase | Phosphate + Thymidine <-> 2-Deoxy-D-ribose 1-phosphate + Thymine | cytosol | 2.4.2.2, 2.4.2.4 | k141_4_10 | -
Hypoxanthine phosphoribosyltransferase (Hypoxanthine) | Hypoxanthine + 5-Phospho-alpha-D-ribose 1-diphosphate -> IMP + Diphosphate | cytosol | 2.4.2.8 | k141_6_110 | -
5'-nucleotidase (IMP) | H2O + IMP -> Inosine + Phosphate | cytosol | 3.1.3.5, 3.1.3.99 | k141_62_25 | -
Purine-nucleoside phosphorylase (Inosine) | Inosine + Phosphate <-> Hypoxanthine + Alpha-D-Ribose 1-phosphate | cytosol | 2.4.2.1, 2.4.2.15 | k141_4_10 or k141_98_170 | -
Purine-nucleoside phosphorylase (Guanosine) | Guanosine + Phosphate <-> Guanine + Alpha-D-Ribose 1-phosphate | cytosol | 2.4.2.1, 2.4.2.15 | k141_4_10 or k141_98_170 | -
Guanine deaminase | Guanine + H2O + H+ -> Ammonium + Xanthine | cytosol | 3.5.4.3 | k141_31_38 | -
Purine-nucleoside phosphorylase (Xanthosine) | Phosphate + Xanthosine <-> Alpha-D-Ribose 1-phosphate + Xanthine | cytosol | 2.4.2.-, 2.4.2.1 | k141_4_10 | -
Xanthine phosphoribosyltransferase | 5-Phospho-alpha-D-ribose 1-diphosphate + Xanthine -> Diphosphate + Xanthosine 5'-phosphate | cytosol | 2.4.2.22, 2.4.2.8 | k141_5_29 or k141_6_110 | -
5'-nucleotidase (XMP) | H2O + Xanthosine 5'-phosphate -> Phosphate + Xanthosine | cytosol | 3.1.3.5 | k141_39_141 or k141_62_25 or k141_83_13 | -
Guanine phosphoribosyltransferase | Guanine + 5-Phospho-alpha-D-ribose 1-diphosphate -> GMP + Diphosphate | cytosol | 2.4.2.22, 2.4.2.7, 2.4.2.8 | k141_103_158 or k141_6_110 or k141_97_21 | -
Guanylate kinase (GMP:ATP) | ATP + GMP <-> ADP + GDP | cytosol | 2.7.4.8 | k141_75_85 | -
5'-nucleotidase (GMP) | GMP + H2O -> Guanosine + Phosphate | cytosol | 3.1.3.5 | k141_39_141 or k141_62_25 or k141_83_13 | -
Dihydrouracil dehydrogenase (NAD) | 5,6-dihydrouracil + Nicotinamide adenine dinucleotide <-> H+ + Nicotinamide adenine dinucleotide - reduced + Uracil | cytosol | 1.3.1.1 | k141_6_35 | -
Uracil phosphoribosyltransferase | 5-Phospho-alpha-D-ribose 1-diphosphate + Uracil -> Diphosphate + UMP | cytosol | 2.4.2.9 | k141_101_32 | -
5'-nucleotidase (UMP) | H2O + UMP -> Phosphate + Uridine | cytosol | 3.1.3.5 | k141_39_141 or k141_62_25 | -
Uridine kinase  ATPUridine | ATP + Uridine -> ADP + H+ + UMP | cytosol | 2.7.1.213, 2.7.1.48 | k141_81_12 or k141_86_80 | -
UMP kinase | ATP + UMP <-> ADP + UDP | cytosol | 2.7.4.14, 2.7.4.22, 2.7.4.4 | k141_6_33 or k141_75_186 or k141_96_117 or (k141_75_186 and k141_96_117) | -
Uridine kinase (GTP:Uridine) | GTP + Uridine -> GDP + H+ + UMP | cytosol | 2.7.1.48 | k141_81_12 or k141_86_80 | -
Ap4A synthetase | 2 ATP + H+ -> P1,P4-Bis(5'-adenosyl) tetraphosphate + Diphosphate | cytosol | 2.7.7 | k141_54_47 or k141_75_246 | -
Ap4A hydrolase | P1,P4-Bis(5'-adenosyl) tetraphosphate + H2O -> 2 ADP + 2 H+ | cytosol | 3.6.1.41 | - | -
ATP amine hydrolysis (spontaneous) | ATP + H2O + H+ -> ITP + Ammonium | cytosol | 3.5.4.17, 3.5.4.18 | none (spontaneous) | -
Adentylate kinase (ITP) | AMP + ITP <-> ADP + IDP | cytosol | - | k141_6_111 | -
Nucleoside-triphosphatase (ITP) | H2O + ITP -> H+ + IDP + Phosphate | cytosol | 3.6.1.5 | k141_96_109 | -
Nucleoside triphosphate pyrophosphorylase (itp) | H2O + ITP -> H+ + IMP + Diphosphate | cytosol | 3.6.1.-, 3.6.1.8, 3.6.1.9 | k141_6_74 or k141_79_40 | -
Cytosine deaminase | Cytosine + H2O + H+ -> Ammonium + Uracil | cytosol | 3.5.4.1 | k141_96_125 | -
Cytidylate kinase (CMP) | ATP + CMP <-> ADP + CDP | cytosol | 2.7.4.14, 2.7.4.25 | k141_6_33 or k141_75_186 | -
Nucleoside-diphosphate kinase (ATP:CDP) | ATP + CDP <-> ADP + CTP | cytosol | 2.7.4.6 | k141_38_91 or k141_6_111 | -
Nucleoside-triphosphatase (CTP) | CTP + H2O -> CDP + H+ + Phosphate | cytosol | 3.6.1.15, 3.6.1.5 | k141_96_109 | -
Pyruvate kinase(4) | CDP + H+ + Phosphoenolpyruvate -> CTP + Pyruvate | cytosol | 2.7.1.40 | k141_101_83 | -
Nucleoside triphosphate pyrophosphorylase (ctp) | CTP + H2O -> CMP + H+ + Diphosphate | cytosol | 3.6.1.65, 3.6.1.8, 3.6.1.9 | k141_38_138 or k141_6_74 | -
Ribonucleoside triphosphate reductase  CTP | CTP + Reduced thioredoxin -> DCTP + H2O + Oxidized thioredoxin | cytosol | 1.17.4.2 | k141_108_39 or k141_96_130 | -
DCTP deaminase | DCTP + H2O + H+ -> DUTP + Ammonium | cytosol | 3.5.4.13 | k141_111_77 | -
DUTP diphosphatase | DUTP + H2O -> DUMP + H+ + Diphosphate | cytosol | 3.6.1.-, 3.6.1.23, 3.6.1.9 | k141_20_342 or k141_28_10 or k141_6_74 | -
5'-nucleotidase (dUMP) | DUMP + H2O -> Deoxyuridine + Phosphate | cytosol | 3.1.3.5, 3.1.3.89 | k141_39_141 | -
Deoxyuridine kinase (ATP:Deoxyuridine) | ATP + Deoxyuridine -> ADP + DUMP + H+ | cytosol | 2.7.1.145, 2.7.1.21 | k141_96_86 | -
Thymidylate synthase | DUMP + 5,10-Methylenetetrahydrofolate -> 7,8-Dihydrofolate + DTMP | cytosol | 2.1.1.45 | k141_75_173 | -
DTMP kinase | ATP + DTMP <-> ADP + DTDP | cytosol | 2.7.4.12, 2.7.4.13, 2.7.4.9 | - | -
Nucleoside-diphosphate kinase (ATP:dTDP) | ATP + DTDP <-> ADP + DTTP | cytosol | 2.7.4.6 | k141_38_91 or k141_6_111 | -
Nucleoside triphosphate pyrophosphorylase (dttp) | DTTP + H2O -> DTMP + H+ + Diphosphate | cytosol | 3.6.1.19, 3.6.1.9 | k141_6_74 or k141_95_16 | -
5'-nucleotidase (dTMP) | DTMP + H2O -> Phosphate + Thymidine | cytosol | 3.1.3.35, 3.1.3.5, 3.1.3.89 | k141_39_141 or k141_62_25 | -
Thymidine kinase (ATP:thymidine) | ATP + Thymidine -> ADP + DTMP + H+ | cytosol | 2.7.1.145, 2.7.1.21 | k141_96_86 | -
Uridylate kinase (dUMP) | ATP + DUMP <-> ADP + DUDP | cytosol | 2.7.4.13, 2.7.4.4, 2.7.4.9 | k141_75_186 or k141_96_117 | -
Nucleoside-diphosphate kinase (ATP:dUDP) | ATP + DUDP <-> ADP + DUTP | cytosol | 2.7.4.6 | k141_38_91 or k141_6_111 | -
Nucleoside-diphosphate kinase (ATP:dCDP) | ATP + DCDP <-> ADP + DCTP | cytosol | 2.7.4.6 | k141_38_91 or k141_6_111 | -
Nucleoside triphosphate pyrophosphorylase (dctp) | DCTP + H2O -> DCMP + H+ + Diphosphate | cytosol | 3.6.1.12, 3.6.1.65, 3.6.1.9 | k141_38_138 or k141_6_74 | -
Cytidylate kinase (dCMP) | ATP + DCMP <-> ADP + DCDP | cytosol | 2.7.4.13, 2.7.4.14, 2.7.4.25 | k141_75_186 | -
5'-nucleotidase (dCMP) | DCMP + H2O -> Deoxycytidine + Phosphate | cytosol | 3.1.3.5, 3.1.3.89 | k141_39_141 or k141_62_25 | -
Deoxycytidine deaminase | Deoxycytidine + H2O + H+ -> Deoxyuridine + Ammonium | cytosol | 3.5.4.5 | k141_111_77 | -
Ribonucleoside-triphosphate reductase (CTP) (flavodoxin) | CTP + Flavodoxin (reduced) - obsolete -> DCTP + Flavodoxin (oxidized) - obsolete + H2O | cytosol | - | (k141_108_39 and k141_16_31) or (k141_108_39 and k141_31_31) or (k141_108_39 and k141_108_40 and k141_16_31) or (k141_108_39 and k141_108_40 and k141_31_31) | -
Ribonucleoside-diphosphate reductase (CDP) | CDP + Reduced thioredoxin -> DCDP + H2O + Oxidized thioredoxin | cytosol | 1.17.4.1 | k141_12_7 or k141_86_45 or k141_96_130 or k141_96_212 | -
Diguanylate cyclase | 2 GTP -> Cyclic diguanosine monophosphate + 2 Diphosphate | cytosol | - | k141_110_10 or k141_16_38 or k141_49_6 or k141_61_125 or k141_70_23 | -
GTP diphosphohydrolase | GTP + 2 H2O -> GMP + 2 H+ + 2 Phosphate | cytosol | 3.6.1.5 | k141_62_30 | -
GTP amine hydrolysis (spontaneous) | GTP + H2O + H+ -> Ammonium + XTP | cytosol | - | none (spontaneous) | -
Nucleoside triphosphate pyrophosphorylase (xtp) | H2O + XTP -> H+ + Diphosphate + Xanthosine 5'-phosphate | cytosol | 3.6.1.-, 3.6.1.66 | k141_6_74 or k141_79_40 | -
Guanylate cyclase | GTP -> 3',5'-Cyclic GMP + Diphosphate | cytosol | 4.6.1.1, 4.6.1.2 | k141_101_9 or k141_16_38 | -
3',5'-cyclic-nucleotide phosphodiesterase | 3',5'-Cyclic GMP + H2O -> GMP + H+ | cytosol | 3.1.4.17, 3.1.4.35 | k141_111_131 | -
Linear diguanylate phosphodiesterase | 5-Phosphoguanylyl(3->5)guanosine + H2O -> 2 GMP + H+ | cytosol | - | - | -
Nucleoside-diphosphate kinase (ATP:GDP) | ATP + GDP <-> ADP + GTP | cytosol | 2.7.4.6 | k141_38_91 or k141_6_111 | -
Nucleoside-diphosphate kinase (ATP:UDP) | ATP + UDP <-> ADP + UTP | cytosol | 2.7.4.6 | k141_38_91 or k141_6_111 | -
Nucleoside triphosphate pyrophosphorylase (utp) | H2O + UTP -> H+ + Diphosphate + UMP | cytosol | 3.6.1.8, 3.6.1.9 | k141_6_74 or k141_95_16 | -
Ribonucleoside triphosphate reductase  UTP | Reduced thioredoxin + UTP -> DUTP + H2O + Oxidized thioredoxin | cytosol | 1.17.4.2 | k141_108_39 or k141_96_130 | -
Ribonucleoside-triphosphate reductase (UTP) (flavodoxin) | Flavodoxin (reduced) - obsolete + UTP -> DUTP + Flavodoxin (oxidized) - obsolete + H2O | cytosol | - | (k141_108_39 and k141_16_31) or (k141_108_39 and k141_31_31) or (k141_108_39 and k141_108_40 and k141_16_31) or (k141_108_39 and k141_108_40 and k141_31_31) | -
Nicotinate-nucleotide adenylyltransferase | ATP + H+ + Nicotinate D-ribonucleotide <-> Deamino-NAD+ + Diphosphate | cytosol | 2.7.7.1, 2.7.7.18 | k141_75_87 | -
5'-nucleotidase (XMP) | H2O + Xanthosine 5'-phosphate -> Phosphate + Xanthosine | periplasm | 3.1.3.5 | k141_83_13 | -
5'-nucleotidase (IMP) | H2O + IMP -> Inosine + Phosphate | periplasm | 3.1.3.5, 3.1.3.99 | k141_83_13 | -
5'-nucleotidase (dIMP) (periplasm) | DIMP C10H12N4O7P + H2O -> Deoxyinosine + Phosphate | periplasm | - | k141_83_13 | -
5'-nucleotidase (dUMP) | DUMP + H2O -> Deoxyuridine + Phosphate | periplasm | 3.1.3.5, 3.1.3.89 | k141_83_13 | -
5'-nucleotidase (UMP) | H2O + UMP -> Phosphate + Uridine | periplasm | 3.1.3.5 | k141_83_13 | -
5'-nucleotidase (dCMP) | DCMP + H2O -> Deoxycytidine + Phosphate | periplasm | 3.1.3.5, 3.1.3.89 | k141_83_13 | -
5'-nucleotidase (CMP) | CMP + H2O -> Cytidine + Phosphate | cytosol | 3.1.3.5, 3.1.3.91 | k141_39_141 or k141_62_25 | -
Cytidine deaminase | Cytidine + H2O + H+ -> Ammonium + Uridine | cytosol | 3.5.4.5 | k141_107_28 | -
ATP:cytidine 5'-phosphotransferase | ATP + Cytidine -> ADP + CMP + H+ | cytosol | 2.7.1.213, 2.7.1.48 | k141_81_12 or k141_86_80 | -
Cytidine kinase (GTP) | Cytidine + GTP -> CMP + GDP + H+ | cytosol | 2.7.1.213, 2.7.1.48 | k141_81_12 or k141_86_80 | -
5'-nucleotidase (dTMP) | DTMP + H2O -> Phosphate + Thymidine | periplasm | 3.1.3.35, 3.1.3.5, 3.1.3.89 | k141_83_13 | -
5'-nucleotidase (dAMP) | DAMP + H2O -> Deoxyadenosine + Phosphate | periplasm | 3.1.3.5, 3.1.3.89 | k141_83_13 | -
5'-nucleotidase (AMP) | AMP + H2O -> Adenosine + Phosphate | cytosol | 3.1.3.5 | k141_39_141 or k141_62_25 or k141_83_13 | -
Adenosine deaminase | Adenosine + H2O + H+ -> Inosine + Ammonium | cytosol | 3.5.4.4 | k141_96_125 | -
Adenosine kinase | Adenosine + ATP -> ADP + AMP + H+ | cytosol | 2.7.1.20, 2.7.1.74 | k141_101_40 or k141_6_111 | -
5'-nucleotidase (dGMP) | DGMP + H2O -> Deoxyguanosine + Phosphate | periplasm | 3.1.3.5, 3.1.3.89 | k141_83_13 | -
Nucleoside-triphosphatase (GTP) | GTP + H2O -> GDP + H+ + Phosphate | cytosol | 3.6.1.15, 3.6.1.5, 3.6.5.1, 3.6.5.2, 3.6.5.3, 3.6.5.4, 3.6.5.5, 3.6.5.6 | k141_103_10 or k141_50_38 or k141_62_7 or k141_96_101 or k141_96_109 or (k141_50_26 and k141_50_38 and k141_79_40 and k141_96_189) | -
Nucleoside triphosphate pyrophosphorylase (gtp) | GTP + H2O -> GMP + H+ + Diphosphate | cytosol | 3.6.1.-, 3.6.1.8, 3.6.1.9 | k141_101_56 or k141_6_74 | -
Nucleoside triphosphate pyrophosphorylase (atp) | ATP + H2O -> AMP + H+ + Diphosphate | cytosol | 3.6.1.8, 3.6.1.9 | k141_6_74 | -
Nucleoside triphosphate tripolyhydrolase | GTP + H2O -> Guanosine + Inorganic triphosphate | cytosol | - | k141_28_11 | -
Pyruvate kinase(2) | H+ + Phosphoenolpyruvate + UDP -> Pyruvate + UTP | cytosol | 2.7.1.40 | k141_101_83 | -
Pyruvate kinase(3) | GDP + H+ + Phosphoenolpyruvate -> GTP + Pyruvate | cytosol | 2.7.1.40 | k141_101_83 | -
Ribonucleoside-diphosphate reductase (ADP) | ADP + Reduced thioredoxin -> DADP + H2O + Oxidized thioredoxin | cytosol | 1.17.4.1 | k141_12_7 or k141_86_45 or k141_96_130 or k141_96_212 | -
Deoxyadenylate kinase | ATP + DAMP <-> ADP + DADP | cytosol | 2.7.4.11, 2.7.4.13, 2.7.4.3 | k141_6_111 | -
Nucleoside-diphosphate kinase (ATP:dADP) | ATP + DADP <-> ADP + DATP | cytosol | 2.7.4.6 | k141_38_91 or k141_6_111 | -
DATP amine hydrolysis (spontaneous) | DATP + H2O + H+ -> DITP(4-) + Ammonium | cytosol | - | none (spontaneous) | -
Nucleoside-triphosphatase (dITP) | DITP(4-) + H2O -> DIDP; 2'-deoxyinosine-5'-diphosphate(3-) + H+ + Phosphate | cytosol | - | k141_79_40 | -
Nucleoside triphosphate pyrophosphorylase (ditp) | DITP(4-) + H2O -> DIMP C10H12N4O7P + H+ + Diphosphate | cytosol | 3.6.1.-, 3.6.1.66 | k141_6_74 or k141_79_40 | -
5'-nucleotidase (dIMP) | DIMP C10H12N4O7P + H2O -> Deoxyinosine + Phosphate | cytosol | - | - | -
Nucleoside triphosphate pyrophosphorylase (datp) | DATP + H2O -> DAMP + H+ + Diphosphate | cytosol | 3.6.1.19, 3.6.1.9 | k141_6_74 | -
5'-nucleotidase (dAMP) | DAMP + H2O -> Deoxyadenosine + Phosphate | cytosol | 3.1.3.5, 3.1.3.89 | k141_39_141 or k141_62_25 or k141_83_13 | -
Deoxyadenosine deaminase | Deoxyadenosine + H2O + H+ -> Deoxyinosine + Ammonium | cytosol | 3.5.4.4 | k141_96_125 | -
Ribonucleoside-diphosphate reductase (GDP) | GDP + Reduced thioredoxin -> DGDP + H2O + Oxidized thioredoxin | cytosol | 1.17.4.1 | k141_12_7 or k141_86_45 or k141_96_130 or k141_96_212 | -
Deoxyguanylate kinase (dGMP:ATP) | ATP + DGMP <-> ADP + DGDP | cytosol | 2.7.4.12, 2.7.4.13, 2.7.4.8 | k141_75_85 | -
Nucleoside-diphosphate kinase (ATP:dGDP) | ATP + DGDP <-> ADP + DGTP | cytosol | 2.7.4.6 | k141_38_91 or k141_6_111 | -
Nucleoside triphosphate pyrophosphorylase (dgtp) | DGTP + H2O -> DGMP + H+ + Diphosphate | cytosol | 3.6.1.-, 3.6.1.19, 3.6.1.9 | k141_101_56 or k141_6_74 | -
5'-nucleotidase (dGMP) | DGMP + H2O -> Deoxyguanosine + Phosphate | cytosol | 3.1.3.5, 3.1.3.89 | k141_39_141 or k141_62_25 or k141_83_13 | -
Nucleoside triphosphate tripolyhydrolase | DGTP + H2O -> Deoxyguanosine + Inorganic triphosphate | cytosol | 3.1.5.1 | k141_28_11 | -
Ribonucleoside-diphosphate reductase (UDP) | Reduced thioredoxin + UDP -> DUDP + H2O + Oxidized thioredoxin | cytosol | 1.17.4.1 | k141_12_7 or k141_86_45 or k141_96_130 or k141_96_212 | -
Ribonucleoside triphosphate reductase  ATP | ATP + Reduced thioredoxin -> DATP + H2O + Oxidized thioredoxin | cytosol | 1.17.4.2 | k141_108_39 or k141_96_130 | -
Ribonucleoside-triphosphate reductase (ATP) (flavodoxin) | ATP + Flavodoxin (reduced) - obsolete -> DATP + Flavodoxin (oxidized) - obsolete + H2O | cytosol | - | (k141_108_39 and k141_16_31) or (k141_108_39 and k141_31_31) or (k141_108_39 and k141_108_40 and k141_16_31) or (k141_108_39 and k141_108_40 and k141_31_31) | -
Ribonucleoside triphosphate reductase  GTP | GTP + Reduced thioredoxin -> DGTP + H2O + Oxidized thioredoxin | cytosol | 1.17.4.2 | k141_108_39 or k141_96_130 | -
Ribonucleoside-triphosphate reductase (GTP) (flavodoxin) | Flavodoxin (reduced) - obsolete + GTP -> DGTP + Flavodoxin (oxidized) - obsolete + H2O | cytosol | - | (k141_108_39 and k141_16_31) or (k141_108_39 and k141_31_31) or (k141_108_39 and k141_108_40 and k141_16_31) or (k141_108_39 and k141_108_40 and k141_31_31) | -

Genes: k141_83_13, k141_96_125, k141_6_111, k141_101_40, k141_103_158, k141_5_29, k141_6_110, k141_97_21, k141_20_129, k141_54_47, k141_75_246, k141_107_28, k141_81_12, k141_86_80, k141_6_33, k141_75_186, k141_111_77, k141_75_85, k141_110_10, k141_16_38, k141_49_6, k141_61_125, k141_70_23, k141_6_35, k141_96_86, k141_4_10, k141_98_170, k141_20_342, k141_28_10, k141_6_74, k141_62_30, k141_101_9, k141_31_38, k141_38_91, k141_75_87, k141_39_141, k141_62_25, k141_96_109, k141_79_40, k141_103_10, k141_50_38, k141_62_7, k141_96_101, k141_50_26, k141_96_189, k141_101_56, k141_38_138, k141_95_16, k141_28_11, k141_111_131, k141_101_83, k141_12_7, k141_86_45, k141_96_130, k141_96_212, k141_108_39, k141_16_31, k141_31_31, k141_108_40, k141_75_173, k141_96_117, k141_101_32

Subsystem: Nucleotide Salvage Pathway